Escherichia coli (bioasp/precursor): thiamine salvage II
Organism: Escherichia coli
3 reactions.
The model file names no subsystems; reactions are grouped by the subsystem or pathway that their identifiers have in BiGG, VMH, KEGG or MetaCyc, so a group may be only a fragment of its pathway.

reaction | equation | compartment | EC | gene rule | PMID
hydroxymethylpyrimidine kinase | hydroxymethylpyrimidine -> hydroxymethylpyrimidine phosphate | NA | - | - | -
hydroxyethylthiazole kinase | 4-methyl-5-(β-hydroxyethyl)thiazole -> 4-methyl-5-(2-phosphonooxyethyl)thiazole | NA | - | - | -
thiamine-phosphate diphosphorylase | 4-methyl-5-(2-phosphonooxyethyl)thiazole + 4-amino-5-hydroxymethyl-2-methylpyrimidine-pyrophosphate -> thiamine-phosphate | NA | - | - | -